Organism: Bos taurus
Category: Metabolic
Propagated by homology from PW027125

Summary
A triglyceride (TG, triacylglycerol, TAG, or triacylglyceride) is an ester derived from glycerol and three fatty acids. Triglycerides are the main constituents of body fat in humans and other animals, as well as vegetable fat. They are also present in the blood to enable the bidirectional transference of adipose fat and blood glucose from the liver, and are a major component of human skin oils (Wikipedia). De novo biosynthesis of triglycerides is also known as the phosphatidic acid pathway, and it is mainly associated with the liver and adipose tissue. All membrane-localized enzymes are coloured dark green in the image. First, dihydroxyacetone phosphate (or glycerone phosphate) from glycolysis is used by the cytosolic enzyme glycerol-3-phosphate dehydrogenase [NAD(+)] to synthesize sn-glycerol 3-phosphate. Second, the mitochondrial outer membrane enzyme glycerol-3-phosphate acyltransferase esterifies an acyl-group to the sn-1 position of sn-glycerol 3-phosphate to form 1-acyl-sn-glycerol 3-phosphate (lysophosphatidic acid or LPA). The next three steps are localized to the endoplasmic reticulum membrane. The enzyme 1-acyl-sn-glycerol-3-phosphate acyltransferase converts LPA into phosphatidic acid (1,2-diacyl-sn-glycerol 3-phosphate) by esterifying an acyl-group to the sn-2 position of the glycerol backbone. Next, magnesium-dependent phosphatidate phosphatase catalyzes the conversion of phosphatidic acid into diacylglycerol. Last, the enzyme diacylglycerol O-acyltransferase synthesizes triacylglycerol from diacylglycerol and a fatty acyl-CoA.

Proteins
Glycerol-3-phosphate dehydrogenase [NAD(+)], cytoplasmic (GPD1, Q5EA88); Dihydroxyacetone phosphate acyltransferase (GNPAT, A4IF87); Lipin 1 (LPIN1, E1BPE8); Diacylglycerol O-acyltransferase 1 (DGAT1, Q8MK44); 1-acyl-sn-glycerol-3-phosphate acyltransferase alpha (AGPAT1, Q95JH2)

Metabolites
Coenzyme A; DG(19:0/21:0/0:0); Dihydroxyacetone phosphate; Docosanoyl-CoA; Glycerol 3-phosphate; Heneicosanoyl-CoA; Hydrogen Ion; LPA(19:0/0:0); NAD; NADH; Nonadecanoyl-CoA; PA(19:0/21:0); Phosphate; TG(19:0/21:0/22:0); Water

Steps
1. NADH + Dihydroxyacetone phosphate + Hydrogen Ion => NAD + Glycerol 3-phosphate; enzyme: Glycerol-3-phosphate dehydrogenase [NAD(+)], cytoplasmic (GPD1)
2. Nonadecanoyl-CoA + Glycerol 3-phosphate => Coenzyme A + LPA(19:0/0:0); enzyme: Dihydroxyacetone phosphate acyltransferase (GNPAT)
3. Transport: LPA(19:0/0:0) [Mitochondrial Outer Membrane] => LPA(19:0/0:0) [Endoplasmic Reticulum Membrane]
4. Heneicosanoyl-CoA + LPA(19:0/0:0) => Coenzyme A + PA(19:0/21:0); enzyme: 1-acyl-sn-glycerol-3-phosphate acyltransferase alpha (AGPAT1)
5. Water + PA(19:0/21:0) => DG(19:0/21:0/0:0) + Phosphate; enzyme: Lipin 1 (LPIN1)
6. DG(19:0/21:0/0:0) + Docosanoyl-CoA => Coenzyme A + TG(19:0/21:0/22:0); enzyme: Diacylglycerol O-acyltransferase 1 (DGAT1)

Linked pathways
Glycolysis via Dihydroxyacetone phosphate

References
PMID 8944226

Pathway: De Novo Triacylglycerol Biosynthesis TG(19:0/21:0/22:0) (SMP0108316, PW109358)